BbigeminaBOND (maureencarey/paradigm): Fructose and mannose metabolism
Organism: an organism or community that the file does not name
3 reactions and 2 genes.
The model file names no subsystems; reactions are grouped by the subsystem or pathway that their identifiers have in BiGG, VMH, KEGG or MetaCyc, so a group may be only a fragment of its pathway.

reaction | equation | compartment | EC | gene rule | PMID
MPAKI: D-mannose-6-phosphate aldose-ketose-isomerase | D-Mannose 6-phosphate → Beta-D-Fructose 6-phosphate | cytosol | 5.3.1.8 | BBBOND_0313400-t26_1-p1 | -
MAN1PT: Mannose 1 phosphate guanylyltransferase | GTP + H+ + D-Mannose 1-phosphate → GDP-D-mannose + Diphosphate | cytosol | 2.7.7.13 | BBBOND_0103440-t26_1-p1 | -
FBA2: D Fructose 1 phosphate D glyceraldehyde 3 phosphate lyase | D-Fructose 1-phosphate → Dihydroxyacetone phosphate + D-Glyceraldehyde | cytosol | 4.1.2.13 | - | -